Propanoate metabolism in Staphylococcus aureus
Subsystem of 72759.16 (emmamglass/PATHGENN), a genome-scale metabolic model of Staphylococcus aureus. It holds 7 reactions and 10 genes.
The model file names no subsystems; reactions are grouped by the subsystem or pathway that their identifiers have in BiGG, VMH, KEGG or MetaCyc, so a group may be only a fragment of its pathway.
Identifiers like sau:SA1554 are KEGG genes, often of other species, which seem to stand in for this genome's matching genes.

reaction | equation | compartment | EC | gene rule | PMID
rxn35418_c: ATP:propanoate adenyltransferase | Propionate + ATP → Propionyladenylate + PPi | cytosol | 6.2.1.1, 6.2.1.17 | sau:SA1554 or lok:Loa_02491 or sau:SA2402 | -
rxn35424_c: Propionyladenylate:Coa Propionyltransferase | CoA + Propionyladenylate ⇌ AMP + H+ + Propionyl-CoA | cytosol | 6.2.1.1, 6.2.1.17 | sau:SA1554 or lok:Loa_02491 or sau:SA2402 | -
rxn35425_c: 2-Oxobutanoate formate lyase | 2-Oxobutyrate + CoA ⇌ Propionyl-CoA + Formate | cytosol | 2.3.1.-, 2.3.1.54 | sau:SA0218 | -
rxn28107_c: PTAALT-RXN | Phosphate + Propionyl-CoA ⇌ CoA + Propionyl phosphate | cytosol | 2.3.1.-, 2.3.1.222, 2.3.1.8 | sau:SA0545 or orh:Ornrh_2294 | -
rxn28091_c: ATP:propanoate phosphotransferase | ATP + Propionate ⇌ Propionyl phosphate + ADP | cytosol | 2.7.2.1, 2.7.2.15 | sau:SA1533 | -
rxn01056_c: Lactoyl-Coa:Propanoate Coa-Transferase | Lactoyl-CoA + Propionate ⇌ Propionyl-CoA + L-Lactate | cytosol | 2.8.3.-, 2.8.3.1 | sav:SAV0235 | -
rxn00741_c: 2-Hydroxybutyrate:NAD+ oxidoreductase | 2-Hydroxybutyrate + NAD ⇌ NADH + H+ + 2-Oxobutyrate | cytosol | 1.1.1.27 | sau:SA0232 or sau:SA2395 | -

Genes: sau:SA0218, sau:SA1554, lok:Loa_02491, sau:SA2402, sau:SA1533, sau:SA0545, orh:Ornrh_2294, sau:SA0232, sau:SA2395, sav:SAV0235